One subsystem of AGORA 1.03 Streptococcus parasanguinis ATCC 903, a genome-scale metabolic model of Streptococcus parasanguinis ATCC 903: 8 reactions and 4 genes.

- N2-Acetyl-L-aminoadipyl-delta-phosphate + Nicotinamide adenine dinucleotide phosphate - reduced => N2-Acetyl-L-aminoadipate semialdehyde + Nicotinamide adenine dinucleotide phosphate + hydrogenphosphate in the cytosol. Lysine biosynthesis AAA pathway 2/AcetylCoA to Lysine, encoded by g.3590.peg.1996.
- Water + N6-Acetyl-LL-2,6-diaminoheptanedioate => LL-2,6-Diaminoheptanedioate + acetate in the cytosol. N-acetyl-L,L-diaminopimelate deacetylase irreversible, encoded by g.3590.peg.894.
- LL-2,6-Diaminoheptanedioate <=> meso-2,6-Diaminoheptanedioate in the cytosol. diaminopimelate epimerase (EC 5.1.1.7), no gene assigned.
- meso-2,6-Diaminoheptanedioate + proton => carbon dioxide + L-lysinium(1+) in the cytosol. diaminopimelate decarboxylase (EC 4.1.1.20), encoded by g.3590.peg.1528.
- 2,3-Dihydrodipicolinate + proton + Nicotinamide adenine dinucleotide phosphate - reduced <=> Nicotinamide adenine dinucleotide phosphate + 2,3,4,5-Tetrahydrodipicolinate in the cytosol. Dihydrodipicolinate reductase (NADPH), reversible, no gene assigned.
- L-glutamate(1-) + Water + proton + 2,3,4,5-Tetrahydrodipicolinate => LL-2,6-Diaminoheptanedioate + 2-Oxoglutarate in the cytosol. L,L-diaminopimelate aminotransferase (irreversible), no gene assigned.
- 2-Oxoglutarate + N6-Acetyl-LL-2,6-diaminoheptanedioate <=> N Acetyl L 2 amino 6 oxopimelate + L-glutamate(1-) in the cytosol. Acetyl-L,L-diaminopimelate aminotransferase, encoded by g.3590.peg.772.
- L-2-Amino-6-oxopimelate => Water + proton + 2,3,4,5-Tetrahydrodipicolinate in the cytosol. L-2-Amino-6-oxopimelate conversion to 2,3,4,5-Tetrahydrodipicolinate (spontaneous), encoded by unknown gene.

Subsystem: Lysine metabolism